NAD metabolism in Mycobacterium avium subsp avium ATCC 25291
Subsystem of AGORA2 Mycobacterium avium subsp avium ATCC 25291, a genome-scale metabolic model of Mycobacterium avium subsp avium ATCC 25291, version 2.01. It holds 20 reactions and 20 genes.
Reactions are grouped by the subsystem they have in other AGORA2 strains.

reaction | equation | compartment | EC | gene rule | PMID
L-aspartate oxidase | L-aspartate + H2O + O2 -> Hydrogen peroxide + Ammonium + Oxaloacetate | cytoplasm | 1.4.3.16 | g.2261.peg.1525 | -
L-aspartate oxidase | L-aspartate + O2 -> Hydrogen peroxide + H+ + Iminoaspartate | cytoplasm | 1.4.3.16 | g.2261.peg.1525 | -
quinolinate synthase | Dihydroxyacetone phosphate + Iminoaspartate -> 2 H2O + phosphate + quinolinate(2-) | cytoplasm | 4.1.99.- | 553481.3.peg.2610 | -
Nicotinate-Nucleotide Diphosphorylase (Carboxylating) | 2 H+ + 5-Phospho-alpha-D-ribose 1-diphosphate + quinolinate(2-) -> CO2 + Nicotinate D-ribonucleotide + Diphosphate | cytoplasm | 2.4.2.19 | 553481.3.peg.2608 | -
Nicotinate-Nucleotide Adenylyltransferase | ATP + H+ + Nicotinate D-ribonucleotide -> Deamino-NAD+ + Diphosphate | cytoplasm | 2.7.7.1, 2.7.7.18 | 553481.3.peg.1526 | -
NAD synthase (nh3) | ATP + Deamino-NAD+ + Ammonium -> AMP + H+ + NAD+ + Diphosphate | cytoplasm | 6.3.1.5, 6.3.5.1 | 553481.3.peg.1513 | -
NAD Synthase (Glutamine-Hydrolysing) | ATP + Deamino-NAD+ + L-glutamine + H2O -> AMP + L-glutamate + H+ + NAD+ + Diphosphate | cytoplasm | 6.3.5.1 | g.2261.peg.289 | -
Nicotinate-nucleotide dimethylbenzimidazole phosphoribosyltransferase | 5,6-Dimethylbenzimidazole + Nicotinate D-ribonucleotide -> N1-(5-Phospho-alpha-D-ribosyl)-5,6-dimethylbenzimidazole + H+ + Nicotinate | cytoplasm | 2.4.2.21 | g.2261.peg.1820 | -
NAPRTase | H+ + Nicotinate + 5-Phospho-alpha-D-ribose 1-diphosphate -> Nicotinate D-ribonucleotide + Diphosphate | cytoplasm | 2.4.2.11 | g.2261.peg.512 | -
Nicotinamide-D-Ribonucleotide Amidohydrolase | H2O + NMN <-> Ammonium + Nicotinate D-ribonucleotide | cytoplasm | 3.5.1.42 | g.2261.peg.1683 | -
nucleotide phosphatase | H+ + Nicotinate + alpha-D-Ribose 1-phosphate <-> Nicotinate D-ribonucleoside + phosphate | cytoplasm | 2.4.2.1 | g.2261.peg.2692 | -
L-aspartate oxidase | L-aspartate + FMN -> Reduced FMN + H+ + Iminoaspartate | cytoplasm | 1.4.3.16 | 553481.3.peg.2609 | -
NAD Kinase | ATP + NAD+ -> ADP + H+ + NADP+ | cytoplasm | 2.7.1.23 | g.2261.peg.1240 | -
NAD kinase (dTTP) | dTTP + NAD+ -> dTDP + H+ + NADP+ | cytoplasm | 2.7.1.23 | g.2261.peg.1240 | -
nicotinamide-nucleotide adenylyltransferase | ATP + H+ + NMN -> NAD+ + Diphosphate | cytoplasm | 2.7.7.1, 2.7.7.18 | g.2261.peg.124 | -
NMN phosphatase | ADP + H+ + NMN -> ATP + N-Ribosylnicotinamide | cytoplasm | 3.1.3.2 | g.2261.peg.2509 | -
Purine-Nucleoside Phosphorylase | phosphate + N-Ribosylnicotinamide <-> H+ + Nicotinamide + alpha-D-Ribose 1-phosphate | cytoplasm | 2.4.2.-, 2.4.2.1 | g.2261.peg.2692 | -
nicotinamidase | H2O + Nicotinamide -> Nicotinate + Ammonium | cytoplasm | 3.5.1.19 | g.2261.peg.411 or g.2261.peg.1469 | -
NAD(P) transhydrogenase (B-specific) | NAD+ + NADPH <-> NADH + NADP+ | cytoplasm | 1.6.1.1 | g.2261.peg.2000 or g.2261.peg.3480 or g.2261.peg.3321 or g.2261.peg.3319 | -
NAD(P) transhydrogenase | 2 H+ [extracellular] + NADH [cytoplasm] + NADP+ [cytoplasm] -> 2 H+ [cytoplasm] + NAD+ [cytoplasm] + NADPH [cytoplasm] | several | 1.6.1.1 | ((g.2261.peg.3480 or g.2261.peg.3321) and g.2261.peg.3319) or g.2261.peg.2000 | -

Genes: g.2261.peg.1525, 553481.3.peg.2609, g.2261.peg.1240, 553481.3.peg.1513, g.2261.peg.289, g.2261.peg.512, g.2261.peg.124, g.2261.peg.2509, g.2261.peg.411, g.2261.peg.1469, 553481.3.peg.1526, g.2261.peg.1820, 553481.3.peg.2608, g.2261.peg.2692, 553481.3.peg.2610, g.2261.peg.2000, g.2261.peg.3480, g.2261.peg.3321, g.2261.peg.3319, g.2261.peg.1683